Triacylglycerol Degradation TG(16:0/18:1(11Z)/18:1(11Z)) (SMP0012507, PW013370)

Organism: Arabidopsis thaliana
Category: Metabolite Pathway / Metabolic

Description
In higher plants, the primary seed storage reserve is triacylglycerol rather than carbohydrates. Thus, triacylglycerol degradation is an important pathway from which plants obtain energy for growth. First, triacylglycerol lipase, an enzyme localized to the oil body (storage vacuole) membrane, catalyzes the conversion of a triglyceride into a 1,2-diglyceride. Second, the predicted enzyme diglyceride lipase (coloured orange in the image) is theorized to catalyze the conversion of a 1,2-diglyceride iinto a 2-acylglycerol. Third, a 2-acylglycerol is spontaneously converted into a 1-monoglyceride. Fourth, acylhydrolase catalyzes the conversion of a 1-monoglyceride into glycerol. Fifth, glycerol kinase catalyzes the conversion of glycerol into glycerol 3-phosphate. Sixth, glycerol-3-phosphate dehydrogenase (coloured dark green in the image), localized to the mitochondrial inner membrane, catalyzes the conversion of glycerol 3-phosphate into glycerone phosphate.

Proteins
glycerol kinase (NHO1, Q9M8L4); acylhydrolase (DSEL, O49523); glycerol 3-phosphate transporter (?, Z0Z000); glycerol-3-phosphate dehydrogenase (SDP6, Q9SS48); diglyceride lipase (?, Z0Z000); triacylglycerol lipase (SDP1, Q9LZA6)

Metabolites
Adenosine diphosphate; Adenosine triphosphate; DG(16:0/18:1(11Z)/0:0); Glycerol; Glycerol 3-phosphate; Glycerone phosphate; Hydrogen Ion; MG(0:0/18:1(11Z)/0:0); MG(18:1(11Z)/0:0/0:0); Palmitic acid; TG(16:0/18:1(11Z)/18:1(11Z)); Water; an electron-transfer quinone; cis-Vaccenic acid; electron-transfer quinol

Reactions
1. Water + TG(16:0/18:1(11Z)/18:1(11Z)) => DG(16:0/18:1(11Z)/0:0) + Hydrogen Ion + cis-Vaccenic acid; catalysed by triacylglycerol lipase (SDP1); EC 3.1.1.3
2. Water + DG(16:0/18:1(11Z)/0:0) => Palmitic acid + Hydrogen Ion + MG(0:0/18:1(11Z)/0:0); catalysed by diglyceride lipase (?); EC 3.1.1.34/3.1.1.79
3. MG(0:0/18:1(11Z)/0:0) => MG(18:1(11Z)/0:0/0:0); spontaneous
4. Water + MG(18:1(11Z)/0:0/0:0) => Glycerol + Hydrogen Ion + cis-Vaccenic acid; catalysed by acylhydrolase (DSEL); EC 3.1.1.23
5. Glycerol + Adenosine triphosphate <=> Adenosine diphosphate + Hydrogen Ion + Glycerol 3-phosphate; catalysed by glycerol kinase (NHO1); EC 2.7.1.30
6. Transport: Glycerol 3-phosphate [Cytosol] => Glycerol 3-phosphate [Mitochondrial Inner Membrane]; transporter: glycerol 3-phosphate transporter (?)
7. Glycerol 3-phosphate + an electron-transfer quinone => Glycerone phosphate + electron-transfer quinol; catalysed by glycerol-3-phosphate dehydrogenase (SDP6); EC 1.1.5.3

Linked pathways
diacylglycerol and triacylglycerol biosynthesis via TG(16:0/18:1(11Z)/18:1(11Z))

References
PMID 22303259, PMID 21477884, PMID 14756771, PMID 12586344, PMID 11130712, PMID 27862469, PMID 11130713